A KEGG organism pathway
Organism: Marinomonas arctica (Prokaryotes > Bacteria > other Gammaproteobacteria > Marinomonas) (part 8 of 8)
Projected from a reference pathway through KEGG orthologs, so not all of it need apply to this organism.

Further reactions:
* CDP-diacylglycerol <=> Phosphatidylglycerophosphate. CDP-diacylglycerol + sn-Glycerol 3-phosphate <=> CMP + Phosphatidylglycerophosphate (R01801, EC 2.7.8.5). Catalysed by CDP-diacylglycerol---glycerol-3-phosphate 3-phosphatidyltransferase: pgsA (IBG28_14185).
* Phosphatidylglycerophosphate <=> Phosphatidylglycerol. Phosphatidylglycerophosphate + H2O <=> Phosphatidylglycerol + Orthophosphate (R02029, EC 3.1.3.27). Catalysed by phosphatidylglycerophosphatase A: IBG28_18965.
* Cardiolipin <=> Phosphatidylglycerol. 2 Phosphatidylglycerol <=> Cardiolipin + Glycerol (R07390, EC 2.7.8.-). Catalysed by cardiolipin synthase A/B: cls (IBG28_05515).
* D-Glucose 6-phosphate <=> D-Glucose. ATP + D-Glucose <=> ADP + D-Glucose 6-phosphate (R00299, EC 2.7.1.2). Catalysed by glucokinase: glk.
* D-Glucose 6-phosphate <=> D-Fructose 6-phosphate (R00771, EC 5.3.1.9). Catalysed by glucose-6-phosphate isomerase: pgi.
* Glutathione <=> Cys-Gly. Glutathione + H2O <=> Cys-Gly + L-Glutamate (R00494, EC 3.4.19.13). Catalysed by gamma-glutamyltranspeptidase / glutathione hydrolase: ggt (IBG28_03390).
* Cys-Gly <=> Glycine + L-Cysteine. Cys-Gly + H2O <=> L-Cysteine + Glycine (R00899, EC 3.4.11.1, 3.4.11.2, 3.4.13.-). Catalysed by leucyl aminopeptidase: IBG28_18080; aminopeptidase N: pepN (IBG28_10390); dipeptidase D: IBG28_08940.
* Glutathione <=> (5-L-Glutamyl)-L-amino acid. Glutathione + L-Amino acid <=> Cys-Gly + (5-L-Glutamyl)-L-amino acid (R01262, EC 2.3.2.2). Catalysed by gamma-glutamyltranspeptidase / glutathione hydrolase: ggt.
* Glutathione <=> R-S-Glutathione. RX + Glutathione <=> Halide + R-S-Glutathione (R03522, EC 2.5.1.18). Catalysed by glutathione S-transferase: IBG28_01670, IBG28_01815, IBG28_06000, IBG28_11175, IBG28_14505, IBG28_17075, IBG28_17845.
* R-S-Glutathione <=> R-S-Cysteinylglycine. R-S-Glutathione + H2O <=> R-S-Cysteinylglycine + L-Glutamate (R03916, EC 2.3.2.2). Catalysed by gamma-glutamyltranspeptidase / glutathione hydrolase: ggt.
* R-S-Cysteinylglycine <=> S-Substituted L-cysteine. R-S-Cysteinylglycine + H2O <=> S-Substituted L-cysteine + Glycine (R04951, EC 3.4.11.1, 3.4.11.2, 3.4.13.-). Catalysed by leucyl aminopeptidase: IBG28_18080; aminopeptidase N: pepN; dipeptidase D: IBG28_08940.
* Glutathione disulfide <=> Glutathione. 2 Glutathione + NADP+ <=> Glutathione disulfide + NADPH + H+ (R00115, EC 1.8.1.7). Catalysed by glutathione reductase (NADPH): gorA (IBG28_08935).
* Glutathione disulfide <=> Glutathione. Hydrogen peroxide + 2 Glutathione <=> Glutathione disulfide + 2 H2O (R00274, EC 1.11.1.9). Catalysed by glutathione peroxidase: IBG28_11240.
* Glutathione disulfide <=> Glutathione. 2 Glutathione + ROOH <=> Glutathione disulfide + H2O + ROH (R12578, EC 1.11.1.27). Catalysed by glutaredoxin/glutathione-dependent peroxiredoxin: IBG28_02920.
* 4-Carboxy-4-hydroxy-2-oxoadipate <=> Oxaloacetate. 4-Carboxy-4-hydroxy-2-oxoadipate <=> Oxaloacetate + Pyruvate (R00350, EC 4.1.3.17). Catalysed by 4-hydroxy-4-methyl-2-oxoglutarate aldolase: IBG28_02945.
* 4-Hydroxy-2-oxoglutarate <=> Glyoxylate. 4-Hydroxy-2-oxoglutarate <=> Pyruvate + Glyoxylate (R00470, EC 4.1.3.42). Catalysed by 2-dehydro-3-deoxyphosphogluconate aldolase / (4S)-4-hydroxy-2-oxoglutarate aldolase: IBG28_15885.
* L-Asparagine <=> L-Aspartate. L-Asparagine + H2O <=> L-Aspartate + Ammonia (R00485, EC 3.5.1.1). Catalysed by L-asparaginase: IBG28_12125, IBG28_19515.
* Nitrile <=> Ammonia. Nitrile + 2 H2O <=> Carboxylate + Ammonia (R00540, EC 3.5.5.1). Catalysed by nitrilase: IBG28_18235, IBG28_18320, IBG28_18330.
* L-Asparagine <=> L-Aspartate. ATP + L-Aspartate + L-Glutamine + H2O <=> AMP + Diphosphate + L-Asparagine + L-Glutamate (R00578, EC 6.3.5.4). Catalysed by asparagine synthase (glutamine-hydrolysing): asnB (IBG28_16505).
* ITP <=> IDP. ITP + H2O <=> IDP + Orthophosphate (R00719, EC 3.6.1.73). Catalysed by inosine/xanthosine triphosphatase: yjjX (IBG28_09885).
* ITP <=> IMP. ITP + H2O <=> IMP + Diphosphate (R00720, EC 3.6.1.66). Catalysed by XTP/dITP diphosphohydrolase: rdgB; nucleoside triphosphate diphosphatase: mazG.
* ITP <=> IDP. ATP + IDP <=> ADP + ITP (R00722, EC 2.7.4.6). Catalysed by nucleoside-diphosphate kinase: ndk.
* Ethanol <=> Acetaldehyde. Ethanol + NADP+ <=> Acetaldehyde + NADPH + H+ (R00746, EC 1.1.1.2). Catalysed by alcohol dehydrogenase (NADP+): IBG28_20970.
* Ethanol <=> Acetaldehyde. Ethanol + NAD+ <=> Acetaldehyde + NADH + H+ (R00754, EC 1.1.1.1). Catalysed by alcohol dehydrogenase: IBG28_01075; S-(hydroxymethyl)glutathione dehydrogenase / alcohol dehydrogenase: IBG28_04075; alcohol dehydrogenase: yiaY.
* Mannitol <=> D-Fructose. Mannitol + NAD+ <=> D-Fructose + NADH + H+ (R00868, EC 1.1.1.11). Catalysed by D-arabinitol 4-dehydrogenase: IBG28_04255.
* D-Ribose <=> D-Ribose 5-phosphate. ATP + D-Ribose <=> ADP + D-Ribose 5-phosphate (R01051, EC 2.7.1.15). Catalysed by ribokinase: IBG28_13900.
* ADP-ribose <=> D-Ribose 5-phosphate. ADP-ribose + H2O <=> AMP + D-Ribose 5-phosphate (R01054, EC 3.6.1.13, 3.6.1.-). Catalysed by ADP-ribose diphosphatase: IBG28_15600.
* 5-Methylcytosine <=> Thymine. 5-Methylcytosine + H2O <=> Thymine + Ammonia (R01411, EC 3.5.4.1). Catalysed by cytosine/creatinine deaminase: codA.
* D-Xylose <=> D-Xylonolactone. D-Xylose + NAD+ <=> D-Xylonolactone + NADH + H+ (R01429, EC 1.1.1.175). Catalysed by D-xylose 1-dehydrogenase: IBG28_09400, IBG28_19360.
* D-Xylose <=> D-Xylulose (R01432, EC 5.3.1.5). Catalysed by xylose isomerase: xylA.
* Cob(I)alamin <=> Cobamide coenzyme. ATP + Cob(I)alamin <=> Triphosphate + Cobamide coenzyme (R01492, EC 2.5.1.17). Catalysed by cob(I)alamin adenosyltransferase: cobO.
* Deoxycytidine <=> dCMP. dCMP + H2O <=> Deoxycytidine + Orthophosphate (R01664, EC 3.1.3.5, 3.1.3.-). Catalysed by 5'/3'-nucleotidase: surE; pyrimidine 5'-nucleotidase: yjjG; 5'-nucleotidase / UDP-sugar diphosphatase: IBG28_20415.
* Pyridoxal <=> Pyridoxamine. Pyridoxamine + H2O + Oxygen <=> Pyridoxal + Ammonia + Hydrogen peroxide (R01710, EC 1.4.3.5). Catalysed by pyridoxamine 5'-phosphate oxidase: pdxH.
* Pyridoxal <=> Pyridoxine. Pyridoxine + Oxygen <=> Pyridoxal + Hydrogen peroxide (R01711, EC 1.4.3.5). Catalysed by pyridoxamine 5'-phosphate oxidase: pdxH.
* (R)-S-Lactoylglutathione <=> (R)-Lactate. (R)-S-Lactoylglutathione + H2O <=> Glutathione + (R)-Lactate (R01736, EC 3.1.2.6). Catalysed by hydroxyacylglutathione hydrolase: gloB (IBG28_13075).
* 2-Keto-D-gluconic acid <=> D-Gluconic acid. D-Gluconic acid + NADP+ <=> 2-Keto-D-gluconic acid + NADPH + H+ (R01739, EC 1.1.1.215). Catalysed by glyoxylate/hydroxypyruvate/2-ketogluconate reductase: IBG28_03945.
* O-Acetyl-L-homoserine <=> L-Homoserine. Acetyl-CoA + L-Homoserine <=> CoA + O-Acetyl-L-homoserine (R01776, EC 2.3.1.31). Catalysed by homoserine O-acetyltransferase/O-succinyltransferase: IBG28_20310.
* Quinate <=> 3-Dehydroquinate. Quinate + NAD+ <=> 3-Dehydroquinate + NADH + H+ (R01872, EC 1.1.1.24). Catalysed by quinate/shikimate dehydrogenase (NAD+): IBG28_03005.
* Glutathionylspermidine <=> Spermidine + Glutathione. ATP + Glutathione + Spermidine <=> ADP + Orthophosphate + Glutathionylspermidine (R01917, EC 6.3.1.8). Catalysed by glutathionylspermidine amidase/synthetase: gss (IBG28_01045).
* Glutathionylspermidine <=> Spermidine + Glutathione. Glutathionylspermidine + H2O <=> Glutathione + Spermidine (R01918, EC 3.5.1.78). Catalysed by glutathionylspermidine amidase/synthetase: gss.
* D-Glucosamine <=> D-Glucosamine 6-phosphate. ATP + D-Glucosamine <=> ADP + D-Glucosamine 6-phosphate (R01961, EC 2.7.1.8). Catalysed by glucosamine kinase: IBG28_13395.
* O-Acetyl-L-homoserine <=> L-Homocysteine. O-Acetyl-L-homoserine + Thiosulfate + Thioredoxin + H+ <=> L-Homocysteine + Sulfite + Thioredoxin disulfide + Acetate (R02026). Catalysed by cystathionine gamma-synthase: IBG28_03995.
* Mannitol <=> D-Mannitol 1-phosphate. D-Mannitol 1-phosphate + H2O <=> Mannitol + Orthophosphate (R02167, EC 3.1.3.22). Catalysed by mannitol-1-/sugar-/sorbitol-6-/2-deoxyglucose-6-phosphatase: hxpB (IBG28_02705).
* Arachidonate <=> Phosphatidylcholine. Phosphatidylcholine + H2O <=> 1-Acyl-sn-glycero-3-phosphocholine + Arachidonate (R01317, EC 3.1.1.4). Catalysed by phospholipase A1/A2: IBG28_14445.
* Nicotinamide-beta-riboside <=> Nicotinamide D-ribonucleotide. Nicotinamide D-ribonucleotide + H2O <=> Nicotinamide-beta-riboside + Orthophosphate (R02323, EC 3.1.3.5). Catalysed by 5'/3'-nucleotidase: surE; 5'-nucleotidase / UDP-sugar diphosphatase: IBG28_20415.
* Nicotinamide D-ribonucleotide <=> NAD+. NAD+ + H2O <=> AMP + Nicotinamide D-ribonucleotide (R00103, EC 3.6.1.22, 3.6.1.9). Catalysed by NAD+ diphosphatase: nudC; nucleoside triphosphate diphosphatase: mazG.
* Nicotinamide D-ribonucleotide <=> NAD+. ATP + Nicotinamide D-ribonucleotide <=> Diphosphate + NAD+ (R00137, EC 2.7.7.18). Catalysed by nicotinate-nucleotide adenylyltransferase: nadD.
* Nicotinamide D-ribonucleotide <=> Nicotinate D-ribonucleotide. Nicotinamide D-ribonucleotide + H2O <=> Nicotinate D-ribonucleotide + Ammonia (R02322, EC 3.5.1.42). Catalysed by nicotinamide-nucleotide amidase: IBG28_17435.
* L-Rhamnose <=> L-Rhamnulose (R02437, EC 5.3.1.14). Catalysed by L-rhamnose isomerase / sugar isomerase: rhaI (IBG28_03835).
* Deoxycytidine <=> Deoxyuridine. Deoxycytidine + H2O <=> Deoxyuridine + Ammonia (R02485, EC 3.5.4.5). Catalysed by cytidine deaminase: cdd.
* Deoxyuridine <=> dUMP. ATP + Deoxyuridine <=> ADP + dUMP (R02099, EC 2.7.1.21). Catalysed by thymidine kinase: IBG28_07415.
* Deoxyuridine <=> dUMP. dUMP + H2O <=> Deoxyuridine + Orthophosphate (R02102, EC 3.1.3.5, 3.1.3.-). Catalysed by 5'/3'-nucleotidase: surE; pyrimidine 5'-nucleotidase: yjjG; 5'-nucleotidase / UDP-sugar diphosphatase: IBG28_20415.
* (R)-Lactaldehyde <=> Methylglyoxal. (R)-Lactaldehyde + NAD+ <=> Methylglyoxal + NADH + H+ (R02527, EC 1.1.1.79). Catalysed by glyoxylate/hydroxypyruvate reductase: IBG28_14455.
* (R)-S-Lactoylglutathione <=> Methylglyoxal. (R)-S-Lactoylglutathione <=> Glutathione + Methylglyoxal (R02530, EC 4.4.1.5). Catalysed by lactoylglutathione lyase: IBG28_11550.
* beta-D-Fructose 6-phosphate <=> alpha-D-Glucose 6-phosphate. alpha-D-Glucose 6-phosphate <=> beta-D-Fructose 6-phosphate (R02740, EC 5.3.1.9). Catalysed by glucose-6-phosphate isomerase: pgi.
* 2-Deoxy-D-ribose 5-phosphate <=> Deoxyribose. 2-Deoxy-D-ribose 5-phosphate + ADP <=> Deoxyribose + ATP (R02750, EC 2.7.1.15). Catalysed by ribokinase: IBG28_13900.
* 3-Oxoacyl-[acyl-carrier protein] <=> (3R)-3-Hydroxyacyl-[acyl-carrier protein]. (3R)-3-Hydroxyacyl-[acyl-carrier protein] + NADP+ <=> 3-Oxoacyl-[acyl-carrier protein] + NADPH + H+ (R02767, EC 1.1.1.100). Catalysed by 3-oxoacyl-[acyl-carrier protein] reductase: fabG.
* (3R)-3-Hydroxyacyl-[acyl-carrier protein] <=> trans-2,3-Dehydroacyl-[acyl-carrier protein]. (3R)-3-Hydroxyacyl-[acyl-carrier protein] <=> trans-2,3-Dehydroacyl-[acyl-carrier protein] + H2O (R10208, EC 4.2.1.59). Catalysed by 3-hydroxyacyl-[acyl-carrier protein] dehydratase / trans-2-decenoyl-[acyl-carrier protein] isomerase: fabA; 3-hydroxyacyl-[acyl-carrier-protein] dehydratase: fabZ.
* UDP-N-acetylmuramoyl-L-alanine <=> UDP-N-acetylmuramoyl-L-alanyl-D-glutamate. ATP + UDP-N-acetylmuramoyl-L-alanine + D-Glutamate <=> ADP + Orthophosphate + UDP-N-acetylmuramoyl-L-alanyl-D-glutamate (R02783, EC 6.3.2.9). Catalysed by UDP-N-acetylmuramoylalanine--D-glutamate ligase: IBG28_11925.
* UDP-N-acetylmuramoyl-L-alanyl-gamma-D-glutamyl-L-lysine <=> UDPMurNAc(oyl-L-Ala-D-gamma-Glu-L-Lys-D-Ala-D-Ala). ATP + UDP-N-acetylmuramoyl-L-alanyl-gamma-D-glutamyl-L-lysine + D-Alanyl-D-alanine <=> ADP + Orthophosphate + UDPMurNAc(oyl-L-Ala-D-gamma-Glu-L-Lys-D-Ala-D-Ala) (R04573, EC 6.3.2.10). Catalysed by UDP-N-acetylmuramoyl-tripeptide--D-alanyl-D-alanine ligase: murF.
* UDPMurNAc(oyl-L-Ala-D-gamma-Glu-L-Lys-D-Ala-D-Ala) <=> MurAc(oyl-L-Ala-D-gamma-Glu-L-Lys-D-Ala-D-Ala)-diphospho-undecaprenol. UDPMurNAc(oyl-L-Ala-D-gamma-Glu-L-Lys-D-Ala-D-Ala) + di-trans,poly-cis-Undecaprenyl phosphate <=> UMP + MurAc(oyl-L-Ala-D-gamma-Glu-L-Lys-D-Ala-D-Ala)-diphospho-undecaprenol (R05629, EC 2.7.8.13). Catalysed by phospho-N-acetylmuramoyl-pentapeptide-transferase: IBG28_11930.
* MurAc(oyl-L-Ala-D-gamma-Glu-L-Lys-D-Ala-D-Ala)-diphospho-undecaprenol <=> Undecaprenyl-diphospho-N-acetylmuramoyl-(N-acetylglucosamine)-L-alanyl-gamma-D-glutamyl-L-lysyl-D-alanyl-D-alanine. MurAc(oyl-L-Ala-D-gamma-Glu-L-Lys-D-Ala-D-Ala)-diphospho-undecaprenol + UDP-N-acetyl-alpha-D-glucosamine <=> Undecaprenyl-diphospho-N-acetylmuramoyl-(N-acetylglucosamine)-L-alanyl-gamma-D-glutamyl-L-lysyl-D-alanyl-D-alanine + UDP (R05662, EC 2.4.1.227). Catalysed by UDP-N-acetylglucosamine--N-acetylmuramyl-(pentapeptide) pyrophosphoryl-undecaprenol N-acetylglucosamine transferase: murG.
* XTP <=> Xanthosine 5'-phosphate. XTP + H2O <=> Xanthosine 5'-phosphate + Diphosphate (R02720, EC 3.6.1.66). Catalysed by XTP/dITP diphosphohydrolase: rdgB.
* Pantetheine <=> Pantetheine 4'-phosphate. ATP + Pantetheine <=> ADP + Pantetheine 4'-phosphate (R02971, EC 2.7.1.33). Catalysed by type III pantothenate kinase: IBG28_20110.
* UDP-N-acetylmuramoyl-L-alanine <=> UDP-N-acetylmuramate. ATP + UDP-N-acetylmuramate + L-Alanine <=> ADP + Orthophosphate + UDP-N-acetylmuramoyl-L-alanine (R03193, EC 6.3.2.8). Catalysed by UDP-N-acetylmuramate--alanine ligase: murC (IBG28_11910).
* O-Acetyl-L-homoserine <=> L-Cystathionine. O-Acetyl-L-homoserine + L-Cysteine <=> L-Cystathionine + Acetate (R03217, EC 2.5.1.48). Catalysed by cystathionine gamma-synthase: IBG28_03995.
* 3-Carboxy-cis,cis-muconate <=> 3,4-Dihydroxybenzoate. 3,4-Dihydroxybenzoate + Oxygen <=> 3-Carboxy-cis,cis-muconate (R01631, EC 1.13.11.3). Catalysed by protocatechuate 3,4-dioxygenase, beta subunit: IBG28_00325.
* 2',3'-Cyclic AMP <=> 3'-AMP. 2',3'-Cyclic AMP + H2O <=> 3'-AMP (R03537, EC 3.1.4.16). Catalysed by 2',3'-cyclic-nucleotide 2'-phosphodiesterase / 3'-nucleotidase: IBG28_19200.
* 3'-AMP <=> Adenosine. 3'-AMP + H2O <=> Adenosine + Orthophosphate (R01562, EC 3.1.3.6). Catalysed by 2',3'-cyclic-nucleotide 2'-phosphodiesterase / 3'-nucleotidase: IBG28_19200; 5'/3'-nucleotidase: surE.
* 2',3'-Cyclic UMP <=> 3'-UMP. 2',3'-Cyclic UMP + H2O <=> 3'-UMP (R03538, EC 3.1.4.16). Catalysed by 2',3'-cyclic-nucleotide 2'-phosphodiesterase / 3'-nucleotidase: IBG28_19200.
* 3'-UMP <=> Uridine. 3'-UMP + H2O <=> Uridine + Orthophosphate (R01877, EC 3.1.3.6). Catalysed by 2',3'-cyclic-nucleotide 2'-phosphodiesterase / 3'-nucleotidase: IBG28_19200; 5'/3'-nucleotidase: surE.
* Cyanate <=> Carbamate. Cyanate + H+ + HCO3- <=> CO2 + Carbamate (R03546, EC 4.2.1.104). Catalysed by cyanate lyase: cynS (IBG28_03755).
* Carbamate <=> Carbamoyl phosphate. ATP + Carbamate <=> ADP + Carbamoyl phosphate (R01395, EC 6.3.5.5). Catalysed by carbamoyl-phosphate synthase large subunit: carB; carbamoyl-phosphate synthase small subunit: carA.
* L-Selenocysteine <=> L-Alanine + Hydrogen selenide. L-Selenocysteine + Reduced acceptor <=> Hydrogen selenide + L-Alanine + Acceptor (R03599, EC 4.4.1.16). Catalysed by cysteine desulfurase / selenocysteine lyase: sufS (IBG28_05550), IBG28_20865.
* Linoleate <=> Phosphatidylcholine. Phosphatidylcholine + H2O <=> 1-Acyl-sn-glycero-3-phosphocholine + Linoleate (R07064, EC 3.1.1.4). Catalysed by phospholipase A1/A2: IBG28_14445.
* Glutaminyl-tRNA <=> L-Glutamine. ATP + L-Glutamine + tRNA(Gln) <=> AMP + Diphosphate + Glutaminyl-tRNA (R03652, EC 6.1.1.18). Catalysed by glutaminyl-tRNA synthetase: IBG28_10700.
* Phylloquinone <=> Phylloquinol. Phylloquinone + NADH + H+ <=> Phylloquinol + NAD+ (R03816, EC 1.6.5.2). Catalysed by NAD(P)H dehydrogenase (quinone): wrbA; NAD(P)H dehydrogenase (quinone): IBG28_00025.
* Glutaminyl-tRNA <=> L-Glutamyl-tRNA(Gln). Glutaminyl-tRNA + L-Glutamate + Orthophosphate + ADP <=> L-Glutamyl-tRNA(Gln) + L-Glutamine + ATP + H2O (R03905, EC 6.3.5.7). Catalysed by aspartyl-tRNA(Asn)/glutamyl-tRNA(Gln) amidotransferase subunit A: IBG28_01595, gatA (IBG28_08620); aspartyl-tRNA(Asn)/glutamyl-tRNA(Gln) amidotransferase subunit B: gatB (IBG28_08615); aspartyl-tRNA(Asn)/glutamyl-tRNA(Gln) amidotransferase subunit C: gatC (IBG28_08625).
* 2',3'-Cyclic CMP <=> 3'-CMP. 2',3'-Cyclic CMP + H2O <=> 3'-CMP (R03929, EC 3.1.4.16). Catalysed by 2',3'-cyclic-nucleotide 2'-phosphodiesterase / 3'-nucleotidase: IBG28_19200.
* 3'-CMP <=> Cytidine. 3'-CMP + H2O <=> Cytidine + Orthophosphate (R02370, EC 3.1.3.6). Catalysed by 2',3'-cyclic-nucleotide 2'-phosphodiesterase / 3'-nucleotidase: IBG28_19200; 5'/3'-nucleotidase: surE.
* 3-Hydroxyisovaleryl-CoA <=> 3-Methylcrotonyl-CoA. 3-Hydroxyisovaleryl-CoA <=> 3-Methylcrotonyl-CoA + H2O (R04137, EC 4.2.1.17). Catalysed by enoyl-CoA hydratase: IBG28_06560; 3-hydroxyacyl-CoA dehydrogenase / enoyl-CoA hydratase / 3-hydroxybutyryl-CoA epimerase / enoyl-CoA isomerase: fadB.
* alpha-D-Galactosyl-(1->4)-beta-D-galactosyl-(1->4)-beta-D-glucosyl-(1<->1)-ceramide <=> Lactosylceramide. alpha-D-Galactosyl-(1->4)-beta-D-galactosyl-(1->4)-beta-D-glucosyl-(1<->1)-ceramide + H2O <=> D-Galactose + Lactosylceramide (R03618, EC 3.2.1.22). Catalysed by alpha-galactosidase: IBG28_03195; alpha-galactosidase: IBG28_09390.
* (2S,3S)-3-Hydroxy-2-methylbutanoyl-CoA <=> 2-Methylacetoacetyl-CoA. (2S,3S)-3-Hydroxy-2-methylbutanoyl-CoA + NAD+ <=> 2-Methylacetoacetyl-CoA + NADH + H+ (R04203, EC 1.1.1.35). Catalysed by 3-hydroxyacyl-CoA dehydrogenase / enoyl-CoA hydratase / 3-hydroxybutyryl-CoA epimerase / enoyl-CoA isomerase: fadB.
* (2S,3S)-3-Hydroxy-2-methylbutanoyl-CoA <=> 2-Methylbut-2-enoyl-CoA. (2S,3S)-3-Hydroxy-2-methylbutanoyl-CoA <=> 2-Methylbut-2-enoyl-CoA + H2O (R04204, EC 4.2.1.17). Catalysed by enoyl-CoA hydratase: IBG28_06560; 3-hydroxyacyl-CoA dehydrogenase / enoyl-CoA hydratase / 3-hydroxybutyryl-CoA epimerase / enoyl-CoA isomerase: fadB.
* 2-Hydroxy-2-hydropyrone-4,6-dicarboxylate <=> 2-Pyrone-4,6-dicarboxylate. 2-Hydroxy-2-hydropyrone-4,6-dicarboxylate + NAD+ <=> 2-Pyrone-4,6-dicarboxylate + NADH + H+ (R04278, EC 1.1.1.312). Catalysed by 2-hydroxy-4-carboxymuconate semialdehyde hemiacetal dehydrogenase: IBG28_02995.
* 2-Pyrone-4,6-dicarboxylate <=> (1E)-4-Oxobut-1-ene-1,2,4-tricarboxylate. 2-Pyrone-4,6-dicarboxylate + H2O <=> (1E)-4-Oxobut-1-ene-1,2,4-tricarboxylate (R04277, EC 3.1.1.57). Catalysed by 2-pyrone-4,6-dicarboxylate lactonase: IBG28_02955.
* (1E)-4-Oxobut-1-ene-1,2,4-tricarboxylate <=> (1E,3E)-4-Hydroxybuta-1,3-diene-1,2,4-tricarboxylate (R07839, EC 5.3.2.8). Catalysed by 4-oxalomesaconate tautomerase: IBG28_02950.
* 2-Hydroxy-2-hydropyrone-4,6-dicarboxylate <=> 2-Pyrone-4,6-dicarboxylate. 2-Hydroxy-2-hydropyrone-4,6-dicarboxylate + NADP+ <=> 2-Pyrone-4,6-dicarboxylate + NADPH + H+ (R04279, EC 1.1.1.312). Catalysed by 2-hydroxy-4-carboxymuconate semialdehyde hemiacetal dehydrogenase: IBG28_02995.
* 4-Carboxy-4-hydroxy-2-oxoadipate <=> (1E)-4-Oxobut-1-ene-1,2,4-tricarboxylate. 4-Carboxy-4-hydroxy-2-oxoadipate <=> (1E)-4-Oxobut-1-ene-1,2,4-tricarboxylate + H2O (R04478, EC 4.2.1.83). Catalysed by 4-oxalmesaconate hydratase: IBG28_02940.
* 3-(3-Hydroxyphenyl)propanoic acid <=> 3-(2,3-Dihydroxyphenyl)propanoate. 3-(3-Hydroxyphenyl)propanoic acid + Oxygen + NADH + H+ <=> 3-(2,3-Dihydroxyphenyl)propanoate + H2O + NAD+ (R06786, EC 1.14.13.127). Catalysed by 3-(3-hydroxy-phenyl)propionate hydroxylase: IBG28_06010.
* L-Selenocysteine <=> L-Selenocystathionine. O-Phosphorylhomoserine + L-Selenocysteine <=> L-Selenocystathionine + Orthophosphate (R04944, EC 2.5.1.48). Catalysed by cystathionine gamma-synthase: IBG28_03995.
* L-Selenocystathionine <=> Selenohomocysteine. L-Selenocystathionine + H2O <=> Selenohomocysteine + Ammonia + Pyruvate (R04941, EC 4.4.1.13). Catalysed by cysteine-S-conjugate beta-lyase: IBG28_15345.
* Selenohomocysteine <=> L-Selenomethionine. Selenohomocysteine + 5-Methyltetrahydropteroyltri-L-glutamate <=> L-Selenomethionine + Tetrahydropteroyltri-L-glutamate (R09365, EC 2.1.1.13, 2.1.1.14). Catalysed by 5-methyltetrahydrofolate--homocysteine methyltransferase: metH; 5-methyltetrahydropteroyltriglutamate--homocysteine methyltransferase: IBG28_01745.
* L-Selenomethionine <=> Selenomethionyl-tRNA(Met). ATP + L-Selenomethionine + tRNA(Met) <=> AMP + Diphosphate + Selenomethionyl-tRNA(Met) (R04773, EC 6.1.1.10). Catalysed by methionyl-tRNA synthetase: metG (IBG28_13840).
* L-Selenocysteine <=> L-Selenocystathionine. O-Succinyl-L-homoserine + L-Selenocysteine <=> L-Selenocystathionine + Succinate (R04946, EC 2.5.1.48). Catalysed by cystathionine gamma-synthase: IBG28_03995.
* 2',3'-Cyclic GMP <=> Guanosine 3'-phosphate. 2',3'-Cyclic GMP + H2O <=> Guanosine 3'-phosphate (R05135, EC 3.1.4.16). Catalysed by 2',3'-cyclic-nucleotide 2'-phosphodiesterase / 3'-nucleotidase: IBG28_19200.
* Guanosine 3'-phosphate <=> Guanosine. Guanosine 3'-phosphate + H2O <=> Guanosine + Orthophosphate (R02148, EC 3.1.3.6). Catalysed by 2',3'-cyclic-nucleotide 2'-phosphodiesterase / 3'-nucleotidase: IBG28_19200; 5'/3'-nucleotidase: surE.
* trans-3-Chloroallyl aldehyde <=> trans-3-Chloro-2-propene-1-ol. trans-3-Chloro-2-propene-1-ol + NAD+ <=> trans-3-Chloroallyl aldehyde + NADH + H+ (R05233, EC 1.1.1.1). Catalysed by alcohol dehydrogenase: IBG28_01075; S-(hydroxymethyl)glutathione dehydrogenase / alcohol dehydrogenase: IBG28_04075; alcohol dehydrogenase: yiaY.
* cis-3-Chloroallyl aldehyde <=> cis-3-Chloro-2-propene-1-ol. cis-3-Chloro-2-propene-1-ol + NAD+ <=> cis-3-Chloroallyl aldehyde + NADH + H+ (R05234, EC 1.1.1.1). Catalysed by alcohol dehydrogenase: IBG28_01075; S-(hydroxymethyl)glutathione dehydrogenase / alcohol dehydrogenase: IBG28_04075; alcohol dehydrogenase: yiaY.
* cis-2-Chloro-4-carboxymethylenebut-2-en-1,4-olide <=> 2-Chloromaleylacetate. cis-2-Chloro-4-carboxymethylenebut-2-en-1,4-olide + H2O <=> 2-Chloromaleylacetate (R05511, EC 3.1.1.45). Catalysed by carboxymethylenebutenolidase: IBG28_11275, IBG28_14430.
* D-Arabitol <=> D-Xylulose. D-Arabitol + NAD+ <=> D-Xylulose + NADH + H+ (R05604, EC 1.1.1.11). Catalysed by D-arabinitol 4-dehydrogenase: IBG28_04255.
* D-Galactarate <=> 5-Dehydro-4-deoxy-D-glucarate. D-Galactarate <=> 5-Dehydro-4-deoxy-D-glucarate + H2O (R05608, EC 4.2.1.42). Catalysed by galactarate dehydratase: garD (IBG28_02335).
* Cobalt-precorrin 3 <=> Cobalt-precorrin 4. Cobalt-precorrin 3 + S-Adenosyl-L-methionine <=> Cobalt-precorrin 4 + S-Adenosyl-L-homocysteine (R05809, EC 2.1.1.131). Catalysed by precorrin-3B C17-methyltransferase / cobalt-factor III methyltransferase: cobJ.
* L-Allothreonine <=> Glycine. L-Allothreonine <=> Glycine + Acetaldehyde (R06171, EC 4.1.2.48). Catalysed by threonine aldolase: IBG28_08255.
* 1-(1-Alkenyl)-sn-glycero-3-phosphoethanolamine <=> O-1-Alk-1-enyl-2-acyl-sn-glycero-3-phosphoethanolamine. O-1-Alk-1-enyl-2-acyl-sn-glycero-3-phosphoethanolamine + H2O <=> 1-(1-Alkenyl)-sn-glycero-3-phosphoethanolamine + Carboxylate (R07379, EC 3.1.1.4). Catalysed by phospholipase A1/A2: IBG28_14445.
* (R)-Lipoate <=> Lipoyl-AMP. ATP + (R)-Lipoate <=> Diphosphate + Lipoyl-AMP (R07770, EC 6.3.1.20). Catalysed by lipoate---protein ligase: IBG28_18910.
* 4-Fluoromuconolactone <=> 2-Maleylacetate. 4-Fluoromuconolactone + H2O <=> 2-Maleylacetate + Hydrofluoric acid (R08121, EC 3.1.1.45). Catalysed by carboxymethylenebutenolidase: IBG28_11275, IBG28_14430.
* 1D-chiro-Inositol <=> 1-Keto-D-chiro-inositol. 1D-chiro-Inositol + NAD+ <=> 1-Keto-D-chiro-inositol + NADH + H+ (R09951, EC 1.1.1.369). Catalysed by myo-inositol 2-dehydrogenase / D-chiro-inositol 1-dehydrogenase: iolG.
* Linamarin <=> Acetone cyanohydrin. Linamarin + H2O <=> Acetone cyanohydrin + beta-D-Glucose (R10040, EC 3.2.1.21). Catalysed by beta-glucosidase: IBG28_01035; beta-glucosidase: IBG28_20135.
* (S)-2-Aminobutanoate <=> 2-Oxobutanoate. (S)-2-Aminobutanoate + 2-Oxoglutarate <=> 2-Oxobutanoate + L-Glutamate (R10991, EC 2.6.1.42). Catalysed by branched-chain amino acid aminotransferase: IBG28_13775.
* (S)-2-Aminobutanoate <=> gamma-L-Glutamyl-L-2-aminobutyrate. ATP + L-Glutamate + (S)-2-Aminobutanoate <=> ADP + Orthophosphate + gamma-L-Glutamyl-L-2-aminobutyrate (R10993, EC 6.3.2.2). Catalysed by glutamate---cysteine ligase: IBG28_18520.
* gamma-L-Glutamyl-L-2-aminobutyrate <=> Ophthalmate. ATP + gamma-L-Glutamyl-L-2-aminobutyrate + Glycine <=> ADP + Orthophosphate + Ophthalmate (R10994, EC 6.3.2.3). Catalysed by glutathione synthase: gshB.
* (R)-Lipoate <=> Enzyme N6-(lipoyl)lysine. ATP + (R)-Lipoate + [Lipoyl-carrier protein]-L-lysine <=> Protein N6-(lipoyl)lysine + AMP + Diphosphate (R11143, EC 6.3.1.20). Catalysed by lipoate---protein ligase: IBG28_18910.
* Oxamate <=> Oxalate. Oxamate + H2O <=> Oxalate + Ammonia (R11617, EC 3.5.1.126). Catalysed by oxamate amidohydrolase: IBG28_02005.
* H. pylori KDO2-lipid IVA <=> Stearoyl-KDO2-lipid IVA. Octadecanoyl-[acyl-carrier protein] + H. pylori KDO2-lipid IVA <=> Stearoyl-KDO2-lipid IVA + Acyl-carrier protein (R12193, EC 2.3.1.-). Catalysed by Kdo2-lipid IVA lauroyltransferase/acyltransferase: IBG28_13120.
* Acyl-[acyl-carrier protein] <=> Acyl phosphate. Acyl-[acyl-carrier protein] + Orthophosphate <=> Acyl phosphate + Acyl-carrier protein (R12240, EC 2.3.1.274). Catalysed by phosphate acyltransferase: IBG28_10595.
* (R)-Lipoate <=> Lipoylprotein. ATP + (R)-Lipoate + Glycine cleavage system H <=> Lipoylprotein + AMP + Diphosphate (R12433, EC 6.3.1.20). Catalysed by lipoate---protein ligase: IBG28_18910.
* Dihydrolipoate <=> Dihydrolipoyl-AMP. ATP + Dihydrolipoate <=> Dihydrolipoyl-AMP + Diphosphate (R12434). Catalysed by lipoate---protein ligase: IBG28_18910.
* Daidzin <=> Daidzein. Daidzin + H2O <=> Daidzein + beta-D-Glucose (R13051, EC 3.2.1.21). Catalysed by beta-glucosidase: IBG28_01035; beta-glucosidase: IBG28_20135.
* Acyl-[acyl-carrier protein] + Malonyl-[acyl-carrier protein] <=> 3-Oxoacyl-[acyl-carrier protein] + CO2 + Acyl-carrier protein (R02768, EC 2.3.1.179, 2.3.1.41). Catalysed by 3-oxoacyl-[acyl-carrier-protein] synthase I: fabB; 3-oxoacyl-[acyl-carrier-protein] synthase II: fabF.

Other genes on the map:
* cydX (IBG28_14010): cytochrome bd-I oxidase subunit CydX [K00424; EC 7.1.1.7]
* atpB (IBG28_20940): F0F1 ATP synthase subunit A [K02108]
* IBG28_20930: F0F1 ATP synthase subunit B [K02109]
* atpE (IBG28_20935): F0F1 ATP synthase subunit C [K02110]
* IBG28_20920: F0F1 ATP synthase subunit alpha [K02111; EC 7.1.2.2, 7.2.2.1]
* atpD (IBG28_20910): F0F1 ATP synthase subunit beta [K02112; EC 7.1.2.2, 7.2.2.1]
* IBG28_20925: F0F1 ATP synthase subunit delta [K02113]
* IBG28_20905: F0F1 ATP synthase subunit epsilon [K02114]
* atpG (IBG28_20915): F0F1 ATP synthase subunit gamma [K02115]
* cyoC (IBG28_00415): cytochrome o ubiquinol oxidase subunit III [K02299]
* cyoD (IBG28_00420): cytochrome o ubiquinol oxidase subunit IV [K02300]
* IBG28_08380: fucose-binding protein [K02431; EC 5.1.3.29]
* nagB (IBG28_13400): glucosamine-6-phosphate deaminase [K02564; EC 3.5.99.6]
* IBG28_19735: 2Fe-2S iron-sulfur cluster binding domain-containing protein [K02639]
* waaF (IBG28_15200): lipopolysaccharide heptosyltransferase II [K02843; EC 2.4.99.24]
* IBG28_16375: O-antigen ligase family protein [K02847; EC 2.4.99.26]
* IBG28_11945: penicillin-binding protein 2 [K03587; EC 3.4.16.4]
* mtgA (IBG28_01120): monofunctional biosynthetic peptidoglycan transglycosylase [K03814; EC 2.4.99.28]
* IBG28_05285: aromatic ring-hydroxylating dioxygenase subunit alpha [K03862; EC 1.14.13.82]
* IBG28_05290: oxidoreductase [K03863]
* IBG28_09855: NAD(P)/FAD-dependent oxidoreductase [K03885; EC 1.6.5.9]
* IBG28_04990: transglycosylase domain-containing protein [K05365; EC 2.4.99.28, 3.4.16.4]
* IBG28_19455: penicillin-binding protein 1A [K05366; EC 2.4.99.28, 3.4.16.4]
* mrdA (IBG28_07610): penicillin-binding protein 2 [K05515; EC 3.4.16.4]
* IBG28_07630: D-alanyl-D-alanine carboxypeptidase [K07258; EC 3.4.16.4]
* IBG28_00470: lysine N(6)-hydroxylase/L-ornithine N(5)-oxygenase family protein [K10531; EC 1.14.13.195, 1.14.13.196]

This pathway is Metabolic pathways - Marinomonas arctica.
KEGG pathway mard01100

Modules complete in this genome:
* Valine/isoleucine biosynthesis, pyruvate => valine / 2-oxobutanoate => isoleucine (M00019)
* Serine biosynthesis, glycerate-3P => serine (M00020)
* Cysteine biosynthesis, serine => cysteine (M00021)
* Shikimate pathway, phosphoenolpyruvate + erythrose-4P => chorismate (M00022)
* Tryptophan biosynthesis, chorismate => tryptophan (M00023)
* Histidine biosynthesis, PRPP => histidine (M00026)
* De novo purine biosynthesis, PRPP + glutamine => IMP (M00048)
* Adenine ribonucleotide biosynthesis, IMP => ADP,ATP (M00049)
* Guanine ribonucleotide biosynthesis, IMP => GDP,GTP (M00050)
* Pyrimidine ribonucleotide biosynthesis, UMP => UDP/UTP,CDP/CTP (M00052)
* Ectoine biosynthesis, aspartate => ectoine (M00033)
* Deoxyribonucleotide biosynthesis, ADP/GDP/CDP/UDP => dATP/dGTP/dCTP/dUTP (M00053)
* beta-Oxidation, acyl-CoA synthesis (M00086)
* KDO2-lipid A biosynthesis, Raetz pathway, LpxL-LpxM type (M00060)
* Glucuronate degradation, glucuronate => pyruvate + glyceraldehyde-3P (M00061)
* CMP-KDO biosynthesis, ribulose-5P => CMP-KDO (M00063)
* ADP-LDmanHep biosynthesis, sedoheptulose-7P => ADP-LDmanHep (M00064)
* Cytochrome bd ubiquinol oxidase (M00153)
* Histidine degradation, histidine => N-formiminoglutamate => glutamate (M00045)
* Succinate dehydrogenase, prokaryotes (M00149)
* Citrate cycle, first carbon oxidation, oxaloacetate => 2-oxoglutarate (M00010)
* Citrate cycle, second carbon oxidation, 2-oxoglutarate => oxaloacetate (M00011)
* Glycolysis, core module involving three-carbon compounds (M00002)
* Gluconeogenesis, oxaloacetate => fructose-6P (M00003)
* Pentose phosphate pathway (Pentose phosphate cycle) (M00004)
* PRPP biosynthesis, ribose-5P => PRPP (M00005)
* Pentose phosphate pathway, oxidative phase, glucose-6P => ribulose-5P (M00006)
* NAD biosynthesis, aspartate => quinolinate => NAD (M00115)
* Glutathione biosynthesis, glutamate => glutathione (M00118)
* Pantothenate biosynthesis, valine/L-aspartate => pantothenate (M00119)
* Pentose phosphate pathway, non-oxidative phase, fructose-6P => ribose-5P (M00007)
* Entner-Doudoroff pathway, glucose-6P => glyceraldehyde-3P + pyruvate (M00008)
* Citrate cycle (TCA cycle, Krebs cycle) (M00009)
* Proline biosynthesis, glutamate => proline (M00015)
* Lysine biosynthesis, succinyl-DAP pathway, aspartate => lysine (M00016)
* Methionine biosynthesis, aspartate => homoserine => methionine (M00017)
* Threonine biosynthesis, aspartate => homoserine => threonine (M00018)
* Coenzyme A biosynthesis, pantothenate => CoA (M00120)
* Heme biosynthesis, plants and bacteria, glutamate => heme (M00121)
* Cobalamin biosynthesis, cobyrinate a,c-diamide => cobalamin (M00122)
* Biotin biosynthesis, pimeloyl-ACP/CoA => biotin (M00123)
* Pyridoxal phosphate biosynthesis, erythrose-4P => pyridoxal-P (M00124)
* UDP-Glc biosynthesis, Glc => UDP-Glc (M00549)
* Betaine biosynthesis, choline => betaine (M00555)
* Glycine cleavage system (M00621)
* Cytochrome o ubiquinol oxidase (M00417)
* Isoleucine biosynthesis, threonine => 2-oxobutanoate => isoleucine (M00570)
* F-type ATPase, prokaryotes and chloroplasts (M00157)
* Phosphate acetyltransferase-acetate kinase pathway, acetyl-CoA => acetate (M00579)
* Leucine biosynthesis, 2-oxoisovalerate => 2-oxoisocaproate (M00432)
* Fatty acid biosynthesis, initiation (M00082)
* Fatty acid biosynthesis, elongation (M00083)
* Pyruvate oxidation, pyruvate => acetyl-CoA (M00307)
* Phosphatidylethanolamine (PE) biosynthesis, PA => PS => PE (M00093)
* Arginine biosynthesis, ornithine => arginine (M00844)
* Siroheme biosynthesis, glutamyl-tRNA => siroheme (M00846)
* dTDP-L-Rha biosynthesis, Glc-1P => dTDP-L-Rha (M00793)
* Glycogen biosynthesis, glucose-1P => glycogen/starch (M00854)
* Arginine succinyltransferase pathway, arginine => glutamate (M00879)
* Lipoic acid biosynthesis, plants and bacteria, octanoyl-ACP => dihydrolipoyl-E2/H (M00881)
* Molybdenum cofactor biosynthesis, GTP => molybdenum cofactor (M00880)
* Pyrimidine deoxyribonucleotide biosynthesis, UDP => dTTP (M00938)
* Betaine degradation, bacteria, betaine => pyruvate (M00975)
* Proline degradation, proline => glutamate (M00970)
* Guanine ribonucleotide degradation, GMP => Urate (M00959)
* UDP-GlcNAc biosynthesis, prokaryotes, Fru-6P => UDP-GlcNAc (M00909)
* Adenine ribonucleotide degradation, AMP => Urate (M00958)
* UDP-MurNAc biosynthesis, Fru-6P => UDP-MurNAc (M00995)
* GDP-L-Fuc biosynthesis, GDP-Man => GDP-L-Fuc (M01016)
* UDP-GlcA/GalA biosynthesis, UDP-Glc => UDP-GlcA => UDP-GalA (M00999)
* Methylcitrate cycle (M00982)

Related pathways:
* Glycolysis / Gluconeogenesis; Citrate cycle (TCA cycle); Pentose phosphate pathway; Pentose and glucuronate interconversions; Fructose and mannose metabolism; Galactose metabolism; Ascorbate and aldarate metabolism; Fatty acid biosynthesis; Fatty acid degradation; Mycolic acid biosynthesis; Ubiquinone and other terpenoid-quinone biosynthesis; Oxidative phosphorylation; Arginine biosynthesis; Purine metabolism; Pyrimidine metabolism; Alanine, aspartate and glutamate metabolism; Glycine, serine and threonine metabolism; Monobactam biosynthesis; Cysteine and methionine metabolism; Valine, leucine and isoleucine degradation; Valine, leucine and isoleucine biosynthesis; Lysine biosynthesis; Lysine degradation; Arginine and proline metabolism; Carbapenem biosynthesis; Histidine metabolism; Tyrosine metabolism; Phenylalanine metabolism; Chlorocyclohexane and chlorobenzene degradation; Benzoate degradation; Fluorobenzoate degradation; Tryptophan metabolism; Phenylalanine, tyrosine and tryptophan biosynthesis; Novobiocin biosynthesis; beta-Alanine metabolism; Taurine and hypotaurine metabolism; Phosphonate and phosphinate metabolism; Selenocompound metabolism; Cyanoamino acid metabolism; D-Amino acid metabolism; Glutathione metabolism; Starch and sucrose metabolism; Amino sugar and nucleotide sugar metabolism; Streptomycin biosynthesis; Polyketide sugar unit biosynthesis; Acarbose and validamycin biosynthesis; Lipopolysaccharide biosynthesis; O-Antigen nucleotide sugar biosynthesis; Exopolysaccharide biosynthesis; Peptidoglycan biosynthesis; Teichoic acid biosynthesis; Glycerolipid metabolism; Inositol phosphate metabolism; Glycerophospholipid metabolism; Ether lipid metabolism; alpha-Linolenic acid metabolism; Sphingolipid metabolism; Pyruvate metabolism; Xylene degradation; Toluene degradation; Polycyclic aromatic hydrocarbon degradation; Chloroalkane and chloroalkene degradation; Naphthalene degradation; Aminobenzoate degradation; Glyoxylate and dicarboxylate metabolism; Nitrotoluene degradation; Propanoate metabolism; Styrene degradation; Butanoate metabolism; C5-Branched dibasic acid metabolism; One carbon pool by folate; Methane metabolism; Carbon fixation by Calvin cycle; Other carbon fixation pathways; Thiamine metabolism; Riboflavin metabolism; Vitamin B6 metabolism; Nicotinate and nicotinamide metabolism; Pantothenate and CoA biosynthesis; Biotin metabolism; Lipoic acid metabolism; Folate biosynthesis; Atrazine degradation; Porphyrin metabolism; Terpenoid backbone biosynthesis; Pinene, camphor and geraniol degradation; Nitrogen metabolism; Sulfur metabolism; Caprolactam degradation; Degradation of flavonoids; Biosynthesis of various plant secondary metabolites; Biosynthesis of unsaturated fatty acids; Biosynthesis of siderophore group nonribosomal peptides
